Path2Models BMID000000141227: Caprolactam degradation
Organism: Coxiella burnetii (strain CbuG_Q212)
4 reactions and 3 genes.
The model assigns no subsystems; reactions are grouped by the KEGG pathway of their KEGG reaction, so a group may be only a fragment of its pathway. Arrows are two-way because the pipeline did not curate directions.

- H(+) + NADH(2-) + 3-oxoadipyl-CoA(5-) ⇌ 3-hydroxyadipyl-CoA + NAD(+) in the intracellular. (S)-3-hydroxyacyl-CoA:NAD+ oxidoreductase (EC 1.1.1.157, 1.1.1.35), encoded by CbuG_1422 or MetaCyc_GC8S_1152_MONOMER.
- H2O + 2,3-didehydroadipoyl-CoA ⇌ 3-hydroxyadipyl-CoA in the intracellular. (3S)-3-hydroxyacyl-CoA hydro-lyase (EC 4.2.1.17), encoded by CbuG_1422.
- H(+) + NADH(2-) + 6-oxohexanoate ⇌ 6-hydroxyhexanoate + NAD(+) in the intracellular. 6-Hydroxyhexanoate:NAD oxidoreductase (EC 1.1.1.258), encoded by CbuG_1847.
- H(+) + NADPH + 6-oxohexanoate ⇌ 6-hydroxyhexanoate + NADP(+) in the intracellular. 6-Hydroxyhexanoate:NADP+ oxidoreductase (EC 1.1.1.2), encoded by CbuG_1847.

Genes: CbuG_1422, MetaCyc_GC8S_1152_MONOMER, CbuG_1847